UMP biosynthesis II in Bifidobacterium adolescentis
Subsystem of protein (wtscott31/megasphaera-mjr8396c-gem), a genome-scale metabolic model of Bifidobacterium adolescentis. It holds 11 reactions and 8 genes.

1. hydrogen-carbonate:L-glutamine amido-ligase (ADP-forming, carbamate-phosphorylating), EC 6.3.5.5
   H2O + 2 ATP + L-Glutamine + H2CO3 => Phosphate + 2 H+ + 2 ADP + L-Glutamate + Carbamoylphosphate  (cytosol)
   Genes: WP_003808613.1 and WP_038444281.1
   KEGG R00575; MetaNetX MNXR96485

2. Carbamoyl-phosphate:L-aspartate carbamoyltransferase, EC 2.1.3.2
   Carbamoylphosphate + L-Aspartate <=> Phosphate + H+ + N-Carbamoyl-L-aspartate  (cytosol)
   Genes: WP_171024943.1
   KEGG R01397; MetaNetX MNXR96080

3. (S)-Dihydroorotate amidohydrolase, EC 3.5.2.3
   H2O + S-Dihydroorotate <=> H+ + N-Carbamoyl-L-aspartate  (cytosol)
   Genes: WP_038444422.1
   KEGG R01993; MetaNetX MNXR97428

4. rxn07456, EC 6.3.5.5
   2 ATP + NH3 + H2CO3 => Phosphate + 2 H+ + 2 ADP + Carbamoylphosphate  (cytosol)
   Genes: WP_003808613.1 and WP_038444281.1
   KEGG R07641; MetaNetX MNXR96486

5. (S)-dihydroorotate:quinone oxidoreductase, EC 1.3.98.1
   S-Dihydroorotate + Ubiquinone-8 => Orotate + Ubiquinol-8  (cytosol)

6. Orotidine-5'-phosphate:diphosphate phospho-alpha-D-ribosyl-transferase, EC 2.4.2.10
   PRPP + Orotate => PPi + H+ + Orotidylic acid  (cytosol)
   Genes: WP_003809359.1
   KEGG R01870; MetaNetX MNXR102231

7. orotidine-5'-phosphate carboxy-lyase (UMP-forming), EC 4.1.1.23
   H+ + Orotidylic acid => CO2 + UMP  (cytosol)
   Genes: WP_038444424.1 or WP_117762561.1
   KEGG R00965; MetaNetX MNXR102190

8. dihydroorotic acid (menaquinone-8), EC 1.3.98.1
   S-Dihydroorotate + Menaquinone 8 => Orotate + Menaquinol 8  (cytosol)
   Genes: WP_003809360.1

9. 5-fluorouridine monophosphate:diphosphate phospho-alpha-D-ribosyl-transferase, EC 2.4.2.10
   PRPP + 5-FU => PPi + 5-Fluorouridine monophosphate  (cytosol)
   Genes: WP_003809359.1
   KEGG R08231; MetaNetX MNXR95071

10. Fumarate dependent DHORD, EC 1.3.98.1
   Fumarate + S-Dihydroorotate => Succinate + Orotate  (cytosol)
   Genes: WP_003809360.1
   KEGG R01867; MetaNetX MNXR97425

11. Dihydroorotate dehydrogenase, EC 1.3.98.1
   O2 + S-Dihydroorotate => H2O2 + Orotate  (cytosol)
   Genes: WP_003809360.1